M_tuberculosis_iNJ661m (ankueken/network_reduction_by_balanced_complexes): Glycine, serine, alanine, and threonine metabolism
Organism: an organism or community that the file does not name
5 reactions.
The model file names no subsystems; reactions are grouped by the subsystem or pathway that their identifiers have in BiGG, VMH, KEGG or MetaCyc, so a group may be only a fragment of its pathway.

- L-Serine + 5,6,7,8-Tetrahydrofolate => Glycine + H2O + 5,10-Methylenetetrahydrofolate in the cytosol. GHMT2, no gene assigned.
- L-Homoserine + NAD+ => L-Aspartate 4-semialdehyde + H+ + NADH in the cytosol. HSDx_f, no gene assigned.
- L-Aspartate 4-semialdehyde + H+ + NADH => L-Homoserine + NAD+ in the cytosol. HSDx_b, no gene assigned.
- L-Threonine => 2-Oxobutanoate + Ammonium in the cytosol. THRD_Lr_f, no gene assigned.
- 2-Oxobutanoate + Ammonium => L-Threonine in the cytosol. THRD_Lr_b, no gene assigned.